EMBL GEMs Paenibacillus alvei DSM 29, a genome-scale metabolic model of Paenibacillus alvei DSM 29: subsystems with one or two reactions
The model file names no subsystems; reactions are grouped by the subsystem or pathway that their identifiers have in BiGG, VMH, KEGG or MetaCyc, so a group may be only a fragment of its pathway.

- 2-Oxoglutarate + H+ + Isochorismate -> 2-Succinyl-6-hydroxy-2,4-cyclohexadiene-1-carboxylate + CO2 + Pyruvate in the cytosol. 2 succinyl 6 hydroxy 2 4 cyclohexadiene 1 carboxylate synthase (EC 2.2.1.9, 2.5.1.64, 4.1.1.71), no gene assigned.
Subsystem: Ubiquinone and other terpenoid-quinone biosynthesis

- Coenzyme A + 3-Oxoadipyl-CoA -> Acetyl-CoA + Succinyl-CoA in the cytosol. 3-oxoadipyl-CoA thiolase (EC 2.3.1.174), encoded by OB446_RS60450 or OB446_RS54395 or OB446_RS60660.
Subsystem: Benzoate degradation

- (S)-2-Acetolactate + H+ -> CO2 + R Acetoin in the cytosol. Acetolactate decarboxylase (EC 4.1.1.5), encoded by budA.
Subsystem: Carbohydrate Metabolism

- Acyl carrier protein + H2O -> Apoprotein + H+ + Pantetheine 4'-phosphate in the cytosol. [acyl-carrier-protein] phosphodiesterase (EC 3.1.4.14), encoded by OB446_RS40980 or OB446_RS58825.
Subsystem: Vitamins & Cofactor Biosynthesis

- ATP + Coenzyme A + Propionate (n-C3:0) -> AMP + Propanoyl-CoA + Diphosphate in the cytosol. Acetyl-CoA synthase (propionate) (EC 6.2.1.17), encoded by acsA.
- ATP + Bicarbonate + Propanoyl-CoA -> ADP + H+ + (S)-Methylmalonyl-CoA + Phosphate in the cytosol. Propionyl-CoA carboxylase (EC 6.4.1.3), no gene assigned.
Subsystem: Propanoate metabolism

- AMP + Inorganic triphosphate <-> ADP + Diphosphate in the cytosol. Adenylate kinase (Inorganic triphosphate) (EC 2.7.4.3), encoded by OB446_RS37790.
- ATP + Ammonium + UTP -> ADP + CTP + 2 H+ + Phosphate in the cytosol. CTP synthase  NH3 (EC 6.3.4.2), encoded by pyrG.
Subsystem: Nucleotide Metabolism

- DAMP + DATP <-> 2 DADP in the cytosol. Adenylate kinase (d form), encoded by OB446_RS37790.
- ATP + H+ + Sulfate -> Adenosine 5'-phosphosulfate + Diphosphate in the cytosol. Sulfate adenylyltransferase (EC 2.7.7.4), encoded by sat.
Subsystem: Nucleotides

- 5-amino-1-(5-phospho-D-ribosyl)imidazole + ATP + CO2 + H2O -> 5-amino-1-(5-phospho-D-ribosyl)imidazole-4-carboxylate + ADP + 2 H+ + Phosphate in the cytosol. Phosphoribosylaminoimidazole carboxylase  ATP dependent, encoded by purK and purE.
Subsystem: Purine metabolism (De novo)

- D-Glyceraldehyde + H+ + Nicotinamide adenine dinucleotide phosphate - reduced -> Glycerol + Nicotinamide adenine dinucleotide phosphate in the cytosol. Alcohol dehydrogenase  glycerol  NADP (EC 1.1.1.72), encoded by OB446_RS51400 or WP_040736310.1.
- ATP + Dihydroxyacetone -> ADP + Dihydroxyacetone phosphate + H+ in the cytosol. Dihydroxyacetone kinase (EC 2.7.1.29), encoded by dhaK or deoR.
Subsystem: Glycerolipid metabolism

- Adenosine 5'-phosphosulfate + Reduced thioredoxin -> AMP + 2 H+ + Sulfite + Oxidized thioredoxin in the cytosol. Adenosine 5'-phosphosulfate reductase; (EC 1.8.4.10), encoded by OB446_RS37730.
- Reduced FMN + O2 + Taurine -> Aminoacetaldehyde + FMN + H+ + H2O + Sulfite in the cytosol. FMNH2 dependent monooxygenase, no gene assigned.
Subsystem: Sulfur metabolism

- L-Arginine + H2O -> Ornithine + Urea in the cytosol. Arginase (EC 3.5.3.1), encoded by WP_040735692.1.
Subsystem: Urea cycle/amino group metabolism

- Betaine aldehyde + H2O + Nicotinamide adenine dinucleotide -> Glycine betaine + 2 H+ + Nicotinamide adenine dinucleotide - reduced in the cytosol. Betaine-aldehyde dehydrogenase (EC 1.2.1.8), no gene assigned.
- Glycine + H+ + Lipoylprotein -> CO2 + S Aminomethyldihydrolipoylprotein in the cytosol. Glycine-cleavage complex (EC 1.4.4.2), encoded by gcvPA and gcvPB.
Subsystem: Glycine, serine and threonine metabolism

- H2O + Cellobiose -> 2 D-Glucose in the cytosol. Beta-glucosidase (EC 3.2.1.74), encoded by WP_085981360.1.
- H2O + Maltose -> 2 D-Glucose in the cytosol. Alpha glucosidase (EC 3.2.1.20), encoded by OB446_RS40025.
Subsystem: Starch and sucrose metabolism

- Dethiobiotin + 2 Sulfur -> Biotin + H+ + Hydrogen sulfide in the cytosol. Biotin synthase (EC 2.8.1.6), encoded by bioB.
Subsystem: Coenzymes and prosthetic groups

- Phosphate + Cellobiose <-> D-Glucose 1-phosphate + D-Glucose in the cytosol. Cellobiose phosphorylase (EC 2.4.1.20), encoded by OB446_RS57470.
Subsystem: Cellulose Metabolism

- Choline + Nicotinamide adenine dinucleotide -> Betaine aldehyde + H+ + Nicotinamide adenine dinucleotide - reduced in the cytosol. Choline dehydrogenase (EC 1.1.1.1), encoded by OB446_RS34900 or OB446_RS40145.
- D-Alanine + H2O + O2 -> Hydrogen peroxide + Ammonium + Pyruvate in the cytosol. D amino acid oxidase (EC 1.4.3.3), encoded by OB446_RS49445.
Subsystem: Other Amino Acid Metabolism

- Choline + Flavin adenine dinucleotide oxidized -> Betaine aldehyde + Flavin adenine dinucleotide reduced in the cytosol. Choline dehydrogenase  FAD dependent (EC 1.1.99.1), encoded by OB446_RS34900.
Subsystem: Other function

- H2O + Choline sulfate -> Choline + H+ + Sulfate in the cytosol. CHOLINE-SULFATASE-RXN (EC 3.1.6.6), encoded by OB446_RS48040.
Subsystem: Alternate Carbon and Nitrogen source, Amines and Polyamines Metabolism

- 2-Dehydro-3-deoxy-D-gluconate [extracellular space] + H+ [extracellular space] <-> 2-Dehydro-3-deoxy-D-gluconate [cytosol] + H+ [cytosol]. 2-dehydro-3-deoxy-D-gluconate transport via proton symport, reversible, no gene assigned.
- H+ [extracellular space] + D-Sorbitol [extracellular space] -> H+ [cytosol] + D-Sorbitol [cytosol]. D sorbitol transport in via proton symport, no gene assigned.
Subsystem: Secondary transporters

- Dihydroneopterin -> Glycolaldehyde + 2 Amino 4 hydroxy 6 hydroxymethyl 7 8 dihydropteridine in the cytosol. Dihydroneopterin aldolase, encoded by folB.
- 4-Aminobenzoate + 2 Amino 4 hydroxy 6 hydroxymethyl 7 8 dihydropteridine -> Dihydropteroate + H2O in the cytosol. Dihydropteroate synthase, encoded by folP.
Subsystem: Folate biosynthesis

- (S)-Dihydroorotate + Menaquinone 6 <-> Orotate + Menaquinol 6 in the cytosol. DHORD3 (EC 1.3.3.1), encoded by WP_040735864.1.
Subsystem: UTP/CTP de novo Synthesis

- GTP + 3 H2O -> Formate + 2 H+ + Diphosphate + 2 5 Diamino 6 hydroxy 4 5 phosphoribosylamino pyrimidine in the cytosol. GTP cyclohydrolase II, encoded by OB446_RS44470.
- H+ + H2O + 2 5 Diamino 6 hydroxy 4 5 phosphoribosylamino pyrimidine -> 5-Amino-6-(5'-phosphoribosylamino)uracil + Ammonium in the cytosol. Diaminohydroxyphosphoribosylaminopyrimidine deaminase, encoded by ribD.
Subsystem: Riboflavin metabolism

- 2 Fe3+ [extracellular space] + Ubiquinol [cytosol] -> 2 Fe2+ [extracellular space] + 2 H+ [extracellular space] + Ubiquinone [cytosol]. Quinon:iron(III) oxidoreductase, no gene assigned.
- 2 Flavodoxin reduced + H+ + Nicotinamide adenine dinucleotide - reduced + 2 Nicotinamide adenine dinucleotide phosphate <-> 2 Flavodoxin semi oxidized + Nicotinamide adenine dinucleotide + 2 Nicotinamide adenine dinucleotide phosphate - reduced in the cytosol. Flavodoxin : nadp reductase, no gene assigned.
Subsystem: Energy Metabolism

- H+ + Nicotinamide adenine dinucleotide phosphate + 2 Reduced ferredoxin <-> Nicotinamide adenine dinucleotide phosphate - reduced + 2 Oxidized ferredoxin in the cytosol. Ferredoxin---NADP+ reductase (EC 1.18.1.2), no gene assigned.
Subsystem: Photosynthesis

- Nicotinamide adenine dinucleotide phosphate + Reduced ferredoxin <-> H+ + Nicotinamide adenine dinucleotide phosphate - reduced + Oxidized ferredoxin in the cytosol. FRDO (EC 1.18.1.2), no gene assigned.
- H+ + Nicotinamide adenine dinucleotide phosphate - reduced + Menaquinone 6 -> Nicotinamide adenine dinucleotide phosphate + Menaquinol 6 in the cytosol. NADPHQR, encoded by OB446_RS50200.
Subsystem: Respiratory chain

- 5,6,7,8-Tetrahydrofolate + S Aminomethyldihydrolipoylprotein -> 5,10-Methylenetetrahydrofolate + Ammonium + Dihydrolipolprotein in the cytosol. Glycine cleavage complex (EC 2.1.2.10), encoded by gcvT.
Subsystem: One carbon pool by folate

- 4-Aminobutanoate [cytosol] + L-Glutamate [extracellular space] <-> L-Glutamate [cytosol] + 4-Aminobutanoate [extracellular space]. 4-aminobutyrate/glutamate antiport, encoded by WP_051135079.1.
- 3-hydroxycinnamic acid [extracellular space] + H+ [extracellular space] <-> 3-hydroxycinnamic acid [cytosol] + H+ [cytosol]. 3-hydroxycinnamic acid transport via proton symport, reversible, no gene assigned.
Subsystem: Putative Transporters

- ATP + (R)-Glycerate -> 3-Phospho-D-glycerate + ADP + H+ in the cytosol. Glycerate kinase (EC 2.7.1.31), encoded by OB446_RS54270.
- Glyoxylate + H+ + Nicotinamide adenine dinucleotide - reduced -> Glycolate + Nicotinamide adenine dinucleotide in the cytosol. Glycolate dehydrogenase (NAD) (EC 1.1.1.79), encoded by OB446_RS47240.
Subsystem: Glyoxylate Metabolism

- 1124 H2O + Glycogen (n=1500 repeat units) (glc alpha 1,4/6 glc) -> 750 D-Glucose + 375 Maltose in the extracellular space. Glycogen hydrolysis by samylases, encoded by OB446_RS38115.
Subsystem: Glycogen Metabolism

- (R)-S-Lactoylglutathione <-> Reduced glutathione + Methylglyoxal in the cytosol. Glyoxalase I; Ni-dependent (EC 4.4.1.5), encoded by OB446_RS46310.
Subsystem: Calvin cycle/Pentose phosphate pathway

- 2 H+ + Nicotinamide adenine dinucleotide - reduced + Hydroxylamine -> H2O + Nicotinamide adenine dinucleotide + Ammonium in the cytosol. Hydroxylamine reductase (EC 1.7.99.1), encoded by hcp.
- Nitrate + Reduced thioredoxin -> H2O + Nitrite + Oxidized thioredoxin in the cytosol. NTRARz, encoded by OB446_RS46045.
Subsystem: Nitrite metabolism

- 2-Hydroxyhepta-2-4-dienedioate <-> 2-Oxohept-3-ene-1,7-dioate in the cytosol. 2-hydroxyhepta-2,4-diene-1,7-dioate isomerase, encoded by OB446_RS42320.
- H2O + 2-Oxohept-3-ene-1,7-dioate -> 2,4-Dihydroxyhept-2-enedioate in the cytosol. 2-oxo-hept-3-ene-1,7-dioate hydratase (EC 4.2.1.-), no gene assigned.
Subsystem: Tyrosine metabolism

- Hydroxymethylglutaryl CoA -> Acetoacetate + Acetyl-CoA in the cytosol. Hydroxymethylglutaryl-CoA lyase (EC 4.1.3.4), encoded by OB446_RS48460.
Subsystem: Terpenoid backbone biosynthesis

- Acetyl-CoA + 20 H+ + 7 Malonyl-CoA + 14 Nicotinamide adenine dinucleotide phosphate - reduced -> 7 CO2 + 8 Coenzyme A + 6 H2O + Hexadecanoate (n-C16:0) + 14 Nicotinamide adenine dinucleotide phosphate in the cytosol. B-ketoacyl synthetase (palmitate, n-C16:0) (EC 2.3.1.85), encoded by fabI and OB446_RS51760 and fabD and fabG and fabF.
Subsystem: Fatty acid elongation

- Coenzyme A + Nicotinamide adenine dinucleotide + Propanal <-> H+ + Nicotinamide adenine dinucleotide - reduced + Propanoyl-CoA in the cytosol. Methylmalonate-semialdehyde dehydrogenase (propanol) (EC 1.2.1.87), encoded by OB446_RS33210.
Subsystem: 1 2 Propanediol Catabolism

- Coenzyme A + Malonate semialdehyde + Nicotinamide adenine dinucleotide -> Acetyl-CoA + CO2 + Nicotinamide adenine dinucleotide - reduced in the cytosol. Methylmalonate-semialdehyde dehydrogenase (malonic semialdehyde) (EC 1.2.1.27), encoded by OB446_RS33210.
Subsystem: Inositol Metabolism

- H+ + Nicotinate + 5-Phospho-alpha-D-ribose 1-diphosphate -> Nicotinate D-ribonucleotide + Diphosphate in the cytosol. NAPRTase (EC 2.4.2.11), encoded by OB446_RS48895.
Subsystem: Nicotinate and nicotinamide metabolism

- ATP + IDP -> ADP + ITP in the cytosol. Nucleoside diphosphate kinase  ATPIDP (EC 2.7.4.6), no gene assigned.
Subsystem: Purine metabolism

- ATP + H2O -> ADP + H+ + Phosphate in the cytosol. Nucleoside-triphosphatase (ATP) (EC 3.6.4.9), encoded by OB446_RS38595 or ftsH or rsgA.
- ATP + H2O -> ADP + H+ + Phosphate in the cytosol. ATP maintenance requirement (EC 3.6.1.15, 3.6.1.3, 3.6.1.5), spontaneous (no gene).
Subsystem: Biomass and maintenance functions

- 5 H+ + Nitrite + 2 Ferredoxin (reduced form 4:2) -> H2O + 2 Ferredoxin (oxidized form 4:2) + Hydroxylamine in the cytosol. Nitrite Reductase (hydroxylamine forming), no gene assigned.
Subsystem: Nitrate Reduction Pathway

- H+ + Oxalate -> CO2 + Formate in the cytosol. Oxalate decarboxylase (EC 4.1.1.2), encoded by OB446_RS50520.
Subsystem: Photorespiration/Glyoxylate Degredation

- Phosphate + N Ribosylnicotinamide C11H15N2O5 <-> H+ + Nicotinamide + Alpha-D-Ribose 1-phosphate in the cytosol. Purine nucleoside phosphorylase (EC 2.4.2.1), encoded by OB446_RS44405 or deoD.
Subsystem: NAD Metabolism

- ATP + Diphosphate -> ADP + Inorganic triphosphate in the cytosol. Polyphosphate kinase, encoded by WP_081505839.1.
Subsystem: Respiration

- H2O + Raffinose -> D-Fructose + Melibiose in the cytosol. Raffinose hydrolyzing enzyme (EC 3.2.1.26), encoded by cobU.
Subsystem: Raffinose Metabolism

- H2O + Raffinose -> D-Fructose + Melibiose in the periplasm. Raffinose hydrolase (EC 3.2.1.26), encoded by cobU.
Subsystem: Alternate Carbon source

- D-Fructose 6-phosphate + UDPglucose -> H+ + Sucrose 6-phosphate + UDP in the cytosol. Sucrose phosphate synthase (EC 2.4.1.14), encoded by OB446_RS46110.
Subsystem: Glycogen and sucrose metabolism

- H+ + Nicotinamide adenine dinucleotide phosphate - reduced + Succinyl-CoA <-> Coenzyme A + Nicotinamide adenine dinucleotide phosphate + Succinic semialdehyde in the cytosol. Succinyl-coA reductase (NADPH) (EC 1.2.1.76), encoded by OB446_RS60405.
Subsystem: Oxidoreduction of electron transfer metabolites

- ATP [cytosol] + H2O [cytosol] + Succinate [extracellular space] -> ADP [cytosol] + H+ [cytosol] + Phosphate [cytosol] + Succinate [cytosol]. Succinate transport via ABC system, encoded by WP_051135222.1.
Subsystem: SUCC transport

- ATP [cytosol] + H2O [cytosol] + Sucrose [extracellular space] -> ADP [cytosol] + H+ [cytosol] + Phosphate [cytosol] + Sucrose [cytosol]. Sucrose transport in via ABC transport, no gene assigned.
Subsystem: SUC transport

- 4 H+ + 3 Nicotinamide adenine dinucleotide phosphate - reduced + Sulfite -> 3 H2O + Hydrogen sulfide + 3 Nicotinamide adenine dinucleotide phosphate in the cytosol. Sulfite reductase  NADPH2 (EC 1.8.1.2), encoded by OB446_RS51205.
Subsystem: Phosphate and sulfur

- DTDP-L-rhamnose + Nicotinamide adenine dinucleotide phosphate <-> DTDP-4-dehydro-6-deoxy-L-mannose + H+ + Nicotinamide adenine dinucleotide phosphate - reduced in the cytosol. DTDP-4-dehydrorhamnose reductase (EC 1.1.1.133), encoded by rfbD.
Subsystem: Lipopolysaccharide biosynthesis

- Hydrogen peroxide + Reduced thioredoxin -> 2 H2O + Oxidized thioredoxin in the cytosol. Hydrogen peroxide reductase (thioredoxin) (EC 1.11.1.16), encoded by (bcp and OB446_RS42525) or (bcp and trxA) or (bcp and OB446_RS54325) or (OB446_RS46045 and OB446_RS54325).
Subsystem: Cofactor and Prosthetic Group Metabolism

- H2O + Thiamin -> 4-Amino-5-hydroxymethyl-2-methylpyrimidine + 4-Methyl-5-(2-hydroxyethyl)-thiazole + H+ in the cytosol. Thiaminase (EC 3.5.99.2), encoded by tenA.
Subsystem: Thiamine metabolism

- 2-Oxoglutarate + L-Tryptophan <-> L-Glutamate + Indolepyruvate in the cytosol. Tryptophan transaminase (EC 2.6.1.27), encoded by OB446_RS33320 or OB446_RS45685 or OB446_RS50005 or OB446_RS57545.
Subsystem: Tryptophan metabolism

- H2O + UDP-N-acetyl-D-glucosamine -> N-Acetyl-D-mannosamine + H+ + UDP in the cytosol. UDP-N-acetyl-D-glucosamine 2-epimerase (Hydrolysis) (EC 5.1.3.7), encoded by wecB or wecB.
Subsystem: Aminosugar metabolism